Ubiquinone and other terpenoid-quinone biosynthesis in Escherichia coli DH1
Subsystem of AGORA2 Escherichia coli DH1, a genome-scale metabolic model of Escherichia coli DH1, version 2.01. It holds 27 reactions and 18 genes.

reaction | equation | compartment | EC | gene rule | PMID
oxidoreductase | 2-Octaprenyl-3-methyl-6-methoxy-1,4-benzoquinone + NADPH + O2 => H2O + NADP+ + 2-Octaprenyl-3-methyl-5-hydroxy-6-methoxy-1,4-benzoquinone | cytosol | 1.14.13.- | 536056.3.3131_16.peg | -
3-demethylubiquinone-9 3-o-methyltransferase | S-Adenosyl-L-methionine + 2-Octaprenyl-3-methyl-5-hydroxy-6-methoxy-1,4-benzoquinone <=> S-Adenosyl-L-homocysteine + Ubiquinone-8 | cytosol | 2.1.1.64 | 536056.3.1499_11.peg or 536056.3.1499_11.peg or 536056.3.3915_11.peg or 536056.3.3915_11.peg | -
S-adenosylmethione,2-demthylmenaquinone methyltransferase (menaquinone 7) | S-Adenosyl-L-homocysteine + Menaquinol 7 + NADP+ => 2-Demethylmenaquinone 7 + S-Adenosyl-L-methionine + NADPH | cytosol | - | - | -
1,4-dihydroxy-2-naphthoate polyprenyltransferase | 2-Demethylmenaquinone 7 + CO2 + NADH + Diphosphate => 1,4-Dihydroxy-2-naphthoate + all-trans-Heptaprenyl diphosphate + NAD+ | cytosol | 2.5.1.74 | - | -
1,4-dihydroxy-2-naphthoate octaprenyltransferase | 1,4-Dihydroxy-2-naphthoate + all-trans-Octaprenyl diphosphate => 2-Demethylmenaquinone 8 + CO2 + H+ + Diphosphate | cytosol | - | 536056.3.4312.peg | -
S-adenosylmethione:2-demthylmenaquinone methyltransferase (menaquinone 8) | 2-Demethylmenaquinone 8 + S-Adenosyl-L-methionine <=> S-Adenosyl-L-homocysteine + H+ + Menaquinone 8 | cytosol | - | 536056.3.4412.peg | -
1,4-dihydroxy-2-naphthoate octaprenyltransferase | 1,4-Dihydroxy-2-naphthoate + H+ + all-trans-Octaprenyl diphosphate => 2-Demethylmenaquinol 8 + CO2 + Diphosphate | cytosol | 2.5.1.74 | - | -
S-adenosylmethione:2-demthylmenaquinole methyltransferase (menaquinone 8) | 2-Demethylmenaquinol 8 + S-Adenosyl-L-methionine => S-Adenosyl-L-homocysteine + H+ + Menaquinol 8 | cytosol | 2.1.1.163 | - | -
3-Dimethylubiquinonol 3-methyltransferase | 2-Octaprenyl-3-methyl-5-hydroxy-6-methoxy-1,4-benzoquinol + S-Adenosyl-L-methionine => S-Adenosyl-L-homocysteine + H+ + Ubiquinol-8 | cytosol | 2.1.1.64 | - | -
2-octaprenyl-6-hydroxyphenol methylase | 2-Octaprenyl-6-hydroxyphenol + S-Adenosyl-L-methionine => 2-Octaprenyl-6-methoxyphenol + S-Adenosyl-L-homocysteine + H+ | cytosol | 2.1.1.222, 2.1.1.64 | 536056.3.1499_11.peg or 536056.3.1499_11.peg or 536056.3.3915_11.peg or 536056.3.3915_11.peg | -
2-octaprenyl-6-methoxyphenol hydroxylase | 2-Octaprenyl-6-methoxyphenol + O2 => 2-Octaprenyl-6-methoxy-1,4-benzoquinone + H2O | cytosol | 1.14.13.- | 536056.3.824.peg | -
2-octaprenyl-6-methoxyphenol hydroxylase (anaerobic) | 2-Octaprenyl-6-methoxyphenol + 2 ATP + 3 H2O + NAD+ => 2-Octaprenyl-6-methoxy-1,4-benzoquinol + 2 ADP + 3 H+ + NADH + 2 phosphate | cytosol | 1.14.13.- | - | -
2-Octaprenyl-6-methoxy-benzoquinol methylase | 2-Octaprenyl-6-methoxy-1,4-benzoquinol + S-Adenosyl-L-methionine => 2-Octaprenyl-3-methyl-6-methoxy- 1,4-benzoquinol + S-Adenosyl-L-homocysteine + H+ | cytosol | 2.1.1.201 | - | -
2-Octaprenyl-3-methyl-6-methoxy-1,4-benzoquinol hydroxylase (anaerobic) | 2-Octaprenyl-3-methyl-6-methoxy- 1,4-benzoquinol + 2 ATP + 3 H2O + NAD+ => 2-Octaprenyl-3-methyl-5-hydroxy-6-methoxy-1,4-benzoquinol + 2 ADP + 3 H+ + NADH + 2 phosphate | cytosol | 1.14.13.- | - | -
Chorismate pyruvate lyase | chorismate => 4-hydroxybenzoate + Pyruvate | cytosol | 4.1.3.40 | 536056.3.4203_1.peg | -
Hydroxybenzoate octaprenyltransferase | 4-hydroxybenzoate + all-trans-Octaprenyl diphosphate => 3-Octaprenyl-4-hydroxybenzoate + Diphosphate | cytosol | 2.5.1.39 | 536056.3.4202_4.peg | -
Octaprenyl-hydroxybenzoate decarboxylase | 3-Octaprenyl-4-hydroxybenzoate + H+ => 2-Octaprenylphenol + CO2 | cytosol | 4.1.1.- | 536056.3.4404_6.peg | -
2-Octaprenylphenol hydroxylase (anaerobic) | 2-Octaprenylphenol + 2 ATP + 3 H2O + NAD+ => 2-Octaprenyl-6-hydroxyphenol + 2 ADP + 3 H+ + NADH + 2 phosphate | cytosol | - | - | -
2 succinyl 6 hydroxy 2 4 cyclohexadiene 1 carboxylate synthase | 2-Oxoglutarate + H+ + Isochorismate <=> 2-Succinyl-6-hydroxy-2,4-cyclohexadiene-1-carboxylate + CO2 + Pyruvate | cytosol | 4.2.99.20, 2.2.1.9 | - | -
O-succinylbenzoate-CoA synthase | 2-Succinyl-6-hydroxy-2,4-cyclohexadiene-1-carboxylate => H2O + o-Succinylbenzoate | cytosol | 4.2.1.- | 536056.3.1466.peg | -
o-succinylbenzoate-CoA ligase | ATP + CoA + o-Succinylbenzoate => AMP + Diphosphate + O-Succinylbenzoyl-CoA | cytosol | 6.2.1.26 | 536056.3.1467.peg | -
1,4-dihydroxy-2-naphthoyl-CoA synthase | H+ + O-Succinylbenzoyl-CoA => 1,4-Dihydroxy-2-naphthoyl-CoA + H2O | cytosol | - | ECDH1ME8569_RS11685 | -
1,4-dihydroxy-2-naphthoyl-CoA hydrolase | 1,4-Dihydroxy-2-naphthoyl-CoA + H2O => CoA + 1,4-Dihydroxy-2-naphthoate + H+ | cytosol | - | 536056.3.2068.peg | -
naphthoate synthase | O-Succinylbenzoyl-CoA => CoA + 1,4-Dihydroxy-2-naphthoate | cytosol | 4.1.3.36 | 536056.3.1465.peg | -
isochorismate synthase | chorismate <=> Isochorismate | cytosol | 5.4.99.6 | 536056.3.1462.peg or 536056.3.3206.peg | -
2-succinyl-5-enolpyruvyl-6-hydroxy-3-cyclohexene-1-carboxylic-acid synthase | 2-Oxoglutarate + H+ + Isochorismate => 2-Succinyl-5-enolpyruvyl-6-hydroxy-3-cyclohexene-1-carboxylate + CO2 | cytosol | 2.2.1.9 | 536056.3.1463.peg | -
2-succinyl-6-hydroxy-2,4-cyclohexadiene-1-carboxylate synthase | 2-Succinyl-5-enolpyruvyl-6-hydroxy-3-cyclohexene-1-carboxylate => 2-Succinyl-6-hydroxy-2,4-cyclohexadiene-1-carboxylate + Pyruvate | cytosol | 4.2.99.20 | 536056.3.1464.peg | -